One subsystem of KBase model GCF_000243155.2, a genome-scale metabolic model of Desulfitobacterium dehalogenans ATCC 51507: 4 reactions and 7 genes.
The model file names no subsystems; reactions are grouped by the subsystem or pathway that their identifiers have in BiGG, VMH, KEGG or MetaCyc, so a group may be only a fragment of its pathway.

1. 3-Hydroxypropionyl-CoA hydro-lyase, EC 4.2.1.116, 4.2.1.17
   3-Hydroxypropanoyl-CoA ⇌ H2O + Acrylyl-CoA  (cytosol)
   Genes: DESDE_RS08625 and DESDE_RS04560 and DESDE_RS10385

2. L-aspartate 1-carboxy-lyase (beta-alanine-forming), EC 4.1.1.11, 4.1.1.15
   L-Aspartate + H+ → CO2 + beta-Alanine  (cytosol)
   Genes: DESDE_RS00610

3. 3-aminopropanal:NAD+ oxidoreductase, EC 1.2.1.-, 1.2.1.19, 1.2.1.3
   NADH + 2 H+ + beta-Alanine ⇌ H2O + NAD + 3-Aminopropanal  (cytosol)
   Genes: DESDE_RS07860 and DESDE_RS03945

4. (R)-Pantoate:beta-alanine ligase (AMP-forming), EC 6.3.2.1
   ATP + beta-Alanine + Pantoate → PPi + AMP + 2 H+ + PAN  (cytosol)
   Genes: DESDE_RS00605

Genes: DESDE_RS08625, DESDE_RS04560, DESDE_RS10385, DESDE_RS00610, DESDE_RS07860, DESDE_RS03945, DESDE_RS00605

Subsystem: beta-Alanine metabolism